1717.498 (emmamglass/PATHGENN): Phenylalanine, tyrosine and tryptophan biosynthesis
Organism: Corynebacterium diphtheriae
18 reactions and 25 genes.
The model file names no subsystems; reactions are grouped by the subsystem or pathway that their identifiers have in BiGG, VMH, KEGG or MetaCyc, so a group may be only a fragment of its pathway.
Gene identifiers with a prefix, such as ptp:RCA23_c30470, appear to be sequence matches in KEGG and can belong to other species.

- Shikimate + NADP <-> 3-Dehydroshikimate + NADPH + H+ in the cytosol. Shikimate 5-Dehydrogenase (EC 1.1.1.25, 1.1.1.282), encoded by ptp:RCA23_c30470 or cdh:CDB402_1248 or cdr:CDHC03_0910.
- 5-Dehydroquinate <-> H2O + 3-Dehydroshikimate in the cytosol. 3-DEHYDROQUINATE-DEHYDRATASE-RXN (EC 4.2.1.10), encoded by cdi:DIP1342.
- Pretyrosine + H+ -> L-Phenylalanine + H2O + CO2 in the cytosol. L-Arogenate hydro-lyase (decarboxylating) (EC 4.2.1.51, 4.2.1.91), encoded by cun:Cul210932_2191 or pfe:PSF113_2563 or cdh:CDB402_2093 or chro:CXB49_20960.
- H2O + Phosphoenolpyruvate + D-Erythrose4-phosphate -> Phosphate + DAHP in the cytosol. Dahpsyn-Rxn.N (EC 2.5.1.54, 4.1.2.15), encoded by cds:CDC7B_1614.
- DAHP -> 5-Dehydroquinate + Phosphate in the cytosol. 3-Dehydroquinate-Synthase-Rxn.D (EC 4.2.3.4), encoded by cdz:CD31A_1351.
- ATP + Shikimate <-> ADP + H+ + 3-phosphoshikimate in the cytosol. ATP:shikimate 3-phosphotransferase (EC 2.7.1.71), encoded by cdz:CD31A_1352.
- 3-phosphoshikimate + Phosphoenolpyruvate -> Phosphate + 5-O--1-Carboxyvinyl-3-phosphoshikimate in the cytosol. 3-Phosphoshikimate 1-Carboxyvinyltransferase (EC 2.5.1.19), encoded by cdi:DIP0706.
- 5-O--1-Carboxyvinyl-3-phosphoshikimate -> Phosphate + Chorismate in the cytosol. Chorismate Synthase (EC 4.2.3.5), encoded by brv:CFK39_00005 or cdd:CDCE8392_1246.
- Chorismate + L-Glutamine -> Pyruvate + L-Glutamate + H+ + Anthranilate in the cytosol. ANS (EC 4.1.3.27), encoded by cdb:CDBH8_2347 or cdi:DIP2353.
- Anthranilate + PRPP -> PPi + H+ + N-5-phosphoribosyl-anthranilate in the cytosol. ANPRT (EC 2.4.2.18), encoded by cdh:CDB402_2212 or daa:AKL17_1428.
- N-5-phosphoribosyl-anthranilate <-> 1-(2-carboxyphenylamino)-1-deoxyribulose 5-phosphate in the cytosol. Pra Isomerase (EC 5.3.1.24), encoded by cds:CDC7B_2328.
- 1-(2-carboxyphenylamino)-1-deoxyribulose 5-phosphate + H+ -> H2O + CO2 + Indoleglycerol phosphate in the cytosol. 1-(2-Carboxyphenylamino)-1-deoxy-D-ribulose-5-phosphate (EC 4.1.1.48), encoded by cdi:DIP1555 or cds:CDC7B_2328.
- Indoleglycerol phosphate <-> Glyceraldehyde3-phosphate + indol in the cytosol. (1S,2R)-1-C-(Indol-3-Yl)Glycerol 3-Phosphate D-Glyceraldehyde-3-Phosphate-Lyase (EC 4.1.2.8, 4.2.1.20), encoded by cdi:DIP2361 or cdh:CDB402_2209 or cdi:DIP2360.
- L-Serine + indol -> L-Tryptophan + H2O in the cytosol. L-Serine hydro-lyase (adding indoleglycerol-phosphate) (EC 4.2.1.122, 4.2.1.20), encoded by cdi:DIP2361 or cdh:CDB402_2209 or cdi:DIP2360.
- NH3 + Chorismate -> H2O + Pyruvate + H+ + Anthranilate in the cytosol. Chorismate Pyruvate-Lyase (Amino-Accepting; Anthranilate-Forming) (EC 4.1.3.27), encoded by cdb:CDBH8_2347 or cdi:DIP2353.
- Chorismate -> Prephenate in the cytosol. Chorismate Mutase (EC 5.4.99.5), encoded by cdi:DIP0834.
- Prephenate + H+ -> Phenylpyruvate + H2O + CO2 in the cytosol. Prephenate Dehydratase (EC 4.2.1.51, 4.2.1.91), encoded by cun:Cul210932_2191 or pfe:PSF113_2563 or cdh:CDB402_2093 or chro:CXB49_20960.
- NAD + Prephenate -> NADH + CO2 + p-hydroxyphenylpyruvate in the cytosol. Prephenate Dehydrogenase (EC 1.3.1.12), encoded by cdh:CDB402_0162.

Genes: cdi:DIP2361, cdh:CDB402_2209, cdi:DIP2360, ptp:RCA23_c30470, cdh:CDB402_1248, cdr:CDHC03_0910, cdi:DIP1555, cds:CDC7B_2328, cun:Cul210932_2191, pfe:PSF113_2563, cdh:CDB402_2093, chro:CXB49_20960, cdb:CDBH8_2347, cdi:DIP2353, cdz:CD31A_1351, cdh:CDB402_2212, daa:AKL17_1428, brv:CFK39_00005, cdd:CDCE8392_1246, cdi:DIP0834, cdi:DIP0706, cds:CDC7B_1614, cdz:CD31A_1352, cdi:DIP1342, cdh:CDB402_0162